A KEGG organism pathway
Organism: Ralstonia pseudosolanacearum RS 476 (Prokaryotes > Bacteria > Betaproteobacteria > Ralstonia)
Derived from the reference map by orthology, which does not show that the pathway is active here.
Only part of this genome's gene assignments is listed here.

## Interactions and regulation (reference wiring, genes placed by orthology)
CDC45_00055 [acrA]/CDC45_20965 [acrA] binds CDC45_20970 [acrB].
The complex of CDC45_00055 [acrA]/CDC45_20965 [acrA] + CDC45_20970 [acrB] binds CDC45_03595 [tolC]/CDC45_19075 [tolC]/CDC45_24975 [tolC].
CDC45_07290 [lpxA] activates KDO2-lipid A.

## Genes
CDC45_07290: acyl-[acyl-carrier-protein]--UDP-N-acetylglucosamine O-acyltransferase [K00677; EC 2.3.1.129]
CDC45_12920: N-acetylmuramoyl-L-alanine amidase [K01448; EC 3.5.1.28]
CDC45_00055: MexE family multidrug efflux RND transporter periplasmic adaptor subunit [K03585]
CDC45_20965: efflux transporter periplasmic adaptor subunit [K03585]
CDC45_01470: disulfide bond formation protein DsbA [K03673; EC 1.8.4.15]
CDC45_22105: disulfide bond formation protein DsbA [K03673; EC 1.8.4.15]
CDC45_05980: peptidylprolyl isomerase [K03767; EC 5.2.1.8]
CDC45_05410: serine peptidase [K04771; EC 3.4.21.107]
CDC45_25430: peptidase [K04771; EC 3.4.21.107]
CDC45_06810: glycosyltransferase [K10012; EC 2.4.2.53]
CDC45_03595: channel protein TolC [K12340]
CDC45_19075: TolC family protein [K12340]
CDC45_24975: TolC family protein [K12340]
CDC45_06795: undecaprenyl phosphate-alpha-L-ara4FN deformylase [K13014; EC 3.5.1.-]
CDC45_25280: hypothetical protein [K14205; EC 2.3.2.3]
CDC45_20970: AcrB/AcrD/AcrF family protein [K18138]

This pathway is Cationic antimicrobial peptide (CAMP) resistance - Ralstonia pseudosolanacearum RS 476.
KEGG pathway rpu01503
Class: Human Diseases > Drug resistance: antimicrobial

Cationic antimicrobial peptides (CAMPs) play an important role in host defense against microbial infection and are key components of the innate immune response. These are found among all classes of life ranging from prokaryotes to humans. In addition to the natural peptides, thousands of synthetic variants have been produced. CAMPs weaken the integrity of the bacterial inner and outer membranes and subsequently kill bacterial cells. On the other hand, bacteria have developed a number of mechanisms against CAMPs. These resistance mechanisms include decreased affinity to CAMPs by substitution of anionic cell surface constituents with cationic molecules; biosynthesis and crosslinking of cell envelope components; external trapping mechanisms that bind or neutralize the CAMPs by direct secretion of proteins, or the release of CAMPs binding molecules from the host cell surface; membrane efflux pumps; and production of peptidases.
